Membrane bioenergetics in an organism or community that the file does not name
Subsystem of SRR9222121.asm1 (Gibbons-Lab/2021_microbiome_course_data), a genome-scale metabolic model of an organism or community that the file does not name. It holds 4 reactions and 10 genes.
The model file names no subsystems; reactions are grouped by the subsystem or pathway that their identifiers have in BiGG, VMH, KEGG or MetaCyc, so a group may be only a fragment of its pathway.

1. FMN reductase  NADPH dependent (FMNRy)
   FMN C17H19N4O9P + H+ + NADPH → Flavin mononucleotide reduced C17H21N4O9P + NADP+  (cytosol)

2. Menaquinol oxidase  71 protons (CYTB_B2)
   2 H+ [cytosol] + Menaquinol 7 [cytosol] + 0.5 O2 [cytosol] → H2O [cytosol] + 2 H+ [extracellular space] + Menaquinone 7 [cytosol]
   Genes: (k141_1304_1 and k141_36_1) or (k141_1304_1 and k141_769_94 and k141_769_95)

3. NADH dehydrogenase  Menaquinone 7  no proton (NADH4)
   H+ + Menaquinone 7 + NADH → Menaquinol 7 + NAD+  (cytosol)
   Genes: k141_974_46

4. Nitrate reductase (NTR3B)
   2 H+ [cytosol] + Menaquinol 7 [cytosol] + Nitrate [cytosol] → H2O [cytosol] + 2 H+ [extracellular space] + Menaquinone 7 [cytosol] + Nitrite [cytosol]
   Genes: k141_1138_28 or (k141_1138_28 and k141_769_84) or (k141_1177_3 and k141_1412_1) or (k141_1177_3 and k141_1412_1 and k141_392_2)